One subsystem of GCA_025147325.1 (dienerlab/2026_strain_course), a genome-scale metabolic model of an organism or community that the file does not name: 13 reactions and 4 genes.

- Phosphate + Adenosine ⇌ Adenine + Ribose 1-phosphate in the cytosol. Adenosine:phosphate alpha-D-ribosyltransferase (EC 2.4.2.1), encoded by CP102262_1_1322 or CP102262_1_3127.
- Phosphate + Deoxyadenosine ⇌ Adenine + deoxyribose-1-phosphate in the cytosol. Deoxyadenosine:orthophosphate ribosyltransferase (EC 2.4.2.1), encoded by CP102262_1_1322 or CP102262_1_3127.
- Phosphate + Deoxyguanosine ⇌ Guanine + deoxyribose-1-phosphate in the cytosol. Deoxyguanosine:orthophosphate ribosyltransferase (EC 2.4.2.1), encoded by CP102262_1_1322 or CP102262_1_3127.
- PRPP + Guanine → H+ + PPi + GMP in the cytosol. GMP:diphosphate 5-phospho-alpha-D-ribosyltransferase (EC 2.4.2.22), encoded by CP102262_1_717.
- Phosphate + Guanosine ⇌ Ribose 1-phosphate + Guanine in the cytosol. guanosine:phosphate alpha-D-ribosyltransferase (EC 2.4.2.1), encoded by CP102262_1_1322 or CP102262_1_3127.
- Phosphate + Inosine ⇌ Ribose 1-phosphate + HYXN in the cytosol. inosine:phosphate alpha-D-ribosyltransferase (EC 2.4.2.1), encoded by CP102262_1_1322 or CP102262_1_3127.
- Phosphate + Deoxyinosine ⇌ HYXN + deoxyribose-1-phosphate in the cytosol. Deoxyinosine:orthophosphate ribosyltransferase (EC 2.4.2.1), encoded by CP102262_1_1322 or CP102262_1_3127.
- Phosphate + Deoxyuridine ⇌ Uracil + deoxyribose-1-phosphate in the cytosol. deoxyuridine:orthophosphate 2-deoxy-D-ribosyltransferase (EC 2.4.2.1), encoded by CP102262_1_1322 or CP102262_1_3127.
- Phosphate + Nebularine ⇌ Ribose 1-phosphate + Purine in the cytosol. purine-nucleoside:phosphate ribosyltransferase (EC 2.4.2.1), encoded by CP102262_1_1322 or CP102262_1_3127.
- Phosphate + N-Ribosylnicotinamide → H+ + Ribose 1-phosphate + Nicotinamide in the cytosol. N-Ribosylnicotinamide:orthophosphate ribosyltransferase (EC 2.4.2.1), encoded by CP102262_1_1322 or CP102262_1_3127.
- Phosphate + Nicotinate D-ribonucleoside → H+ + Ribose 1-phosphate + Niacin in the cytosol. Nicotinate D-ribonucleoside:orthophosphate ribosyltransferase (EC 2.4.2.1), encoded by CP102262_1_1322 or CP102262_1_3127.
- Phosphate + Xanthosine → Ribose 1-phosphate + XAN in the cytosol. Xanthosine:orthophosphate ribosyltransferase (EC 2.4.2.1), encoded by CP102262_1_1322 or CP102262_1_3127.
- PRPP + XAN → H+ + PPi + XMP in the cytosol. XMP:pyrophosphate phosphoribosyltransferase (EC 2.4.2.22), encoded by CP102262_1_2517.

Genes: CP102262_1_717, CP102262_1_1322, CP102262_1_3127, CP102262_1_2517

Subsystem: xanthine and xanthosine salvage